One subsystem of 1261071.4 (emmamglass/Gardnerella_Pangenome), a genome-scale metabolic model of Gardnerella vaginalis JCP8522: 8 reactions and 8 genes.
The model file names no subsystems; reactions are grouped by the subsystem or pathway that their identifiers have in BiGG, VMH, KEGG or MetaCyc, so a group may be only a fragment of its pathway.
Gene identifiers with a prefix, such as actz:CWT12_07370, appear to be sequence matches in KEGG and can belong to other species.

1. D-Mannose 6-phosphate 1,6-phosphomutase, EC 5.4.2.8
   D-Mannose1-phosphate <=> D-mannose-6-phosphate  (cytosol)
   Genes: actz:CWT12_07370

2. beta-D-Fructan fructohydrolase, EC 3.2.1.80
   Levan + H2O <=> D-Fructose  (cytosol)
   Genes: marf:CJ739_2575

3. ATP:D-fructose 6-phosphotransferase, EC 2.7.1.1, 2.7.1.4
   ATP + D-Fructose <=> ADP + H+ + 6-O-phosphonato-beta-D-fructofuranose  (cytosol)
   Genes: gvh:HMPREF9231_0350

4. Mannose-1-Phosphate Guanylyltransferase, EC 2.7.7.13
   GTP + D-Mannose1-phosphate => GDP-mannose + PPi  (cytosol)
   Genes: ful:C4N20_04100

5. L-Fuculose-1-Phosphate Lactaldehyde-Lyase, EC 4.1.2.17
   L-Fuculose1-phosphate <=> Glycerone-phosphate + L-Lactaldehyde  (cytosol)
   Genes: rpne:NCTC8284_00979

6. D-Fructose 1-phosphate D-glyceraldehyde-3-phosphate-lyase, EC 4.1.2.13
   D-fructose-1-phosphate <=> D-Glyceraldehyde + Glycerone-phosphate  (cytosol)
   Genes: gvg:HMPREF0421_20056

7. L-Fuconate hydro-lyase, EC 4.2.1.68
   L-Fuconate => 2-Dehydro-3-deoxy-L-fuconate + H2O  (cytosol)
   Genes: gvg:HMPREF0421_20695

8. L-fucose:NAD+ 1-oxidoreductase, EC 1.1.1.122
   L-Fucose + NAD <=> L-Fucono-1,5-lactone + NADH + H+  (cytosol)
   Genes: gvg:HMPREF0421_20694

Subsystem: Fructose and mannose metabolism